83332.12 (emmamglass/ProbioticsAndWomensHealth): Fatty acid biosynthesis
Organism: Mycobacterium tuberculosis H37Rv
44 reactions and 57 genes.
The model file names no subsystems; reactions are grouped by the subsystem or pathway that their identifiers have in BiGG, VMH, KEGG or MetaCyc, so a group may be only a fragment of its pathway.
The model names genes by KEGG entries, such as ara:Arad_7497. These are probably homologs, not this organism's own genes.

reaction | equation | compartment | EC | gene rule | PMID
rxn38011_c: ACCOACr | ATP + Acetyl-CoA + H2CO3 -> Malonyl-CoA + ADP + Phosphate + H+ | cytosol | 6.4.1.2 | ara:Arad_7497 or mtu:Rv3285 or mtf:TBFG_13247 or mtn:ERDMAN_2751 or arf:AR1Y2_3239 or mtu:Rv2247 | -
rxn30156_c: FabD | H+ + Malonyl-CoA + ACP <-> CoA + Malonyl-acyl-carrierprotein- | cytosol | 2.3.1.39, 2.3.1.85, 2.3.1.86 | mtu:Rv0649 or mtu:Rv2524c or mtu:Rv2243 or asd:AS9A_3620 | -
rxn38482_c: 3-oxo-hexanoyl-[acyl-carrier protein] synthase | Butyryl-ACP + Malonyl-acyl-carrierprotein- <-> CO2 + 3-Oxohexanoyl-[acp] + ACP | cytosol | 2.3.1.179, 2.3.1.180, 2.3.1.41 | sbh:SBI_00672 or pfla:Pflav_056890 or mtj:J112_20430 or mbo:BQ2027_MB0412 or msm:MSMEG_1204 or salu:DC74_5495 or mtu:Rv2524c or asd:AS9A_3620 | -
rxn38484_c: 3-Hydroxyhexanoyl-[Acyl-Carrier Protein] Reductase | D-3-Hydroxyhexanoyl-[acp] + NADP <-> NADPH + 3-Oxohexanoyl-[acp] | cytosol | 1.1.1.100, 2.3.1.85, 2.3.1.86 | sclf:BB341_01470 or aba:Acid345_0265 or rer:RER_51740 or ndk:I601_0570 or mtu:Rv0242c or sma:SAVERM_7259 or cohn:KCTCHS21_61360 or sus:Acid_2442 or bsd:BLASA_4409 or mtu:Rv2524c or mtu:Rv0769 or mtu:Rv1350 or mye:AB431_06430 or cthm:CFE_0983 or brw:GOP56_10450 or dwd:DSCW_59070 or mkr:MKOR_21940 or mtu:Rv3559c or dwd:DSCW_59060 or asd:AS9A_3620 or amd:AMED_4941 | -
rxn31276_c: 3-oxoacyl-[acyl-carrier-protein] synthase | Myristoyl-ACP + Malonyl-acyl-carrierprotein- <-> 3-oxohexadecanoyl-acp + CO2 + ACP | cytosol | 2.3.1.179, 2.3.1.180, 2.3.1.41 | sbh:SBI_00672 or pfla:Pflav_056890 or mtj:J112_20430 or mbo:BQ2027_MB0412 or msm:MSMEG_1204 or salu:DC74_5495 or mtu:Rv2524c or asd:AS9A_3620 | -
rxn31257_c: (3R)-3-Hydroxypalmitoyl-[acyl-carrier-protein]:NADP+ oxidoreductase | R-3-hydroxypalmitoyl-acyl-carrierprotein- + NADP + 2 H+ <-> NADPH + 3-oxohexadecanoyl-acp | cytosol | 1.1.1.100, 2.3.1.85, 2.3.1.86 | sclf:BB341_01470 or aba:Acid345_0265 or rer:RER_51740 or ndk:I601_0570 or mtu:Rv0242c or sma:SAVERM_7259 or cohn:KCTCHS21_61360 or sus:Acid_2442 or bsd:BLASA_4409 or mtu:Rv2524c or mtu:Rv0769 or mtu:Rv1350 or mye:AB431_06430 or cthm:CFE_0983 or brw:GOP56_10450 or dwd:DSCW_59070 or mkr:MKOR_21940 or mtu:Rv3559c or dwd:DSCW_59060 or asd:AS9A_3620 or amd:AMED_4941 | -
rxn38486_c: 3-oxo-decanoyl-[acyl-carrier protein] synthase | Octanoyl-ACP + Malonyl-acyl-carrierprotein- <-> 3-oxodecanoyl-acp + CO2 + ACP | cytosol | 2.3.1.179, 2.3.1.180, 2.3.1.41 | sbh:SBI_00672 or pfla:Pflav_056890 or mtj:J112_20430 or mbo:BQ2027_MB0412 or msm:MSMEG_1204 or salu:DC74_5495 or mtu:Rv2524c or asd:AS9A_3620 | -
rxn31255_c: (3R)-3-Hydroxydecanoyl-[acyl-carrier-protein]:NADP+ oxidoreductase | (R)-3-Hydroxydecanoyl-[acyl-carrier protein] + NADP <-> NADPH + H+ + 3-oxodecanoyl-acp | cytosol | 1.1.1.100, 2.3.1.85, 2.3.1.86 | sclf:BB341_01470 or aba:Acid345_0265 or rer:RER_51740 or ndk:I601_0570 or mtu:Rv0242c or sma:SAVERM_7259 or cohn:KCTCHS21_61360 or sus:Acid_2442 or bsd:BLASA_4409 or mtu:Rv2524c or mtu:Rv0769 or mtu:Rv1350 or mye:AB431_06430 or cthm:CFE_0983 or brw:GOP56_10450 or dwd:DSCW_59070 or mkr:MKOR_21940 or mtu:Rv3559c or dwd:DSCW_59060 or asd:AS9A_3620 or amd:AMED_4941 | -
rxn38490_c: Beta-Ketoacyl-Acp Synthetase | Dodecanoyl-ACP + Malonyl-acyl-carrierprotein- <-> 3-oxotetradecanoyl-acp + CO2 + ACP | cytosol | 2.3.1.179, 2.3.1.180, 2.3.1.41 | sbh:SBI_00672 or pfla:Pflav_056890 or mtj:J112_20430 or mbo:BQ2027_MB0412 or msm:MSMEG_1204 or salu:DC74_5495 or mtu:Rv2524c or asd:AS9A_3620 | -
rxn38492_c: 3-Oxo-Meristoyl-[Acyl-Carrier Protein] Reductase | HMA + NADP <-> NADPH + 3-oxotetradecanoyl-acp | cytosol | 1.1.1.100, 2.3.1.85, 2.3.1.86 | sclf:BB341_01470 or aba:Acid345_0265 or rer:RER_51740 or ndk:I601_0570 or mtu:Rv0242c or sma:SAVERM_7259 or cohn:KCTCHS21_61360 or sus:Acid_2442 or bsd:BLASA_4409 or mtu:Rv2524c or mtu:Rv0769 or mtu:Rv1350 or mye:AB431_06430 or cthm:CFE_0983 or brw:GOP56_10450 or dwd:DSCW_59070 or mkr:MKOR_21940 or mtu:Rv3559c or dwd:DSCW_59060 or asd:AS9A_3620 or amd:AMED_4941 | -
rxn38485_c: 3-oxo-octanoyl-[acyl-carrier protein] synthase | Hexanoyl-ACP + H+ + Malonyl-acyl-carrierprotein- <-> 3-oxooctanoyl-acp + CO2 + ACP | cytosol | 2.3.1.179, 2.3.1.180, 2.3.1.41 | sbh:SBI_00672 or pfla:Pflav_056890 or mtj:J112_20430 or mbo:BQ2027_MB0412 or msm:MSMEG_1204 or salu:DC74_5495 or mtu:Rv2524c or asd:AS9A_3620 | -
rxn31256_c: (3R)-3-Hydroxyoctanoyl-[acyl-carrier-protein]:NADP+ oxidoreductase | (R)-3-Hydroxyoctanoyl-[acyl-carrier protein] + NADP <-> NADPH + H+ + 3-oxooctanoyl-acp | cytosol | 1.1.1.100, 2.3.1.85, 2.3.1.86 | sclf:BB341_01470 or aba:Acid345_0265 or rer:RER_51740 or ndk:I601_0570 or mtu:Rv0242c or sma:SAVERM_7259 or cohn:KCTCHS21_61360 or sus:Acid_2442 or bsd:BLASA_4409 or mtu:Rv2524c or mtu:Rv0769 or mtu:Rv1350 or mye:AB431_06430 or cthm:CFE_0983 or brw:GOP56_10450 or dwd:DSCW_59070 or mkr:MKOR_21940 or mtu:Rv3559c or dwd:DSCW_59060 or asd:AS9A_3620 or amd:AMED_4941 | -
rxn37965_c: Acetoacetyl-[Acyl-Carrier Protein] Synthase | Acetyl-ACP + Malonyl-acyl-carrierprotein- <-> Acetoacetyl-ACP + CO2 + ACP | cytosol | 2.3.1.179, 2.3.1.180, 2.3.1.41 | sbh:SBI_00672 or pfla:Pflav_056890 or mtj:J112_20430 or mbo:BQ2027_MB0412 or msm:MSMEG_1204 or salu:DC74_5495 or mtu:Rv2524c or asd:AS9A_3620 | -
rxn31254_c: (3R)-3-Hydroxybutanoyl-[acyl-carrier protein]:NADP+ oxidoreductase | (R)-3-Hydroxybutanoyl-[acyl-carrier protein] + NADP <-> NADPH + Acetoacetyl-ACP | cytosol | 1.1.1.100, 2.3.1.85, 2.3.1.86 | sclf:BB341_01470 or aba:Acid345_0265 or rer:RER_51740 or ndk:I601_0570 or mtu:Rv0242c or sma:SAVERM_7259 or cohn:KCTCHS21_61360 or sus:Acid_2442 or bsd:BLASA_4409 or mtu:Rv2524c or mtu:Rv0769 or mtu:Rv1350 or mye:AB431_06430 or cthm:CFE_0983 or brw:GOP56_10450 or dwd:DSCW_59070 or mkr:MKOR_21940 or mtu:Rv3559c or dwd:DSCW_59060 or asd:AS9A_3620 or amd:AMED_4941 | -
rxn38487_c: 3-oxo-dodecanoyl-[acyl-carrier protein] synthase | Decanoyl-ACP + Malonyl-acyl-carrierprotein- <-> 3-oxododecanoyl-acp + CO2 + ACP | cytosol | 2.3.1.179, 2.3.1.180, 2.3.1.41 | sbh:SBI_00672 or pfla:Pflav_056890 or mtj:J112_20430 or mbo:BQ2027_MB0412 or msm:MSMEG_1204 or salu:DC74_5495 or mtu:Rv2524c or asd:AS9A_3620 | -
rxn38489_c: 3-Oxo-Dodecanoyl-[Acyl-Carrier Protein] Reductase | D-3-Hydroxydodecanoyl-[acp] + NADP <-> NADPH + 3-oxododecanoyl-acp | cytosol | 1.1.1.100, 2.3.1.85, 2.3.1.86 | sclf:BB341_01470 or aba:Acid345_0265 or rer:RER_51740 or ndk:I601_0570 or mtu:Rv0242c or sma:SAVERM_7259 or cohn:KCTCHS21_61360 or sus:Acid_2442 or bsd:BLASA_4409 or mtu:Rv2524c or mtu:Rv0769 or mtu:Rv1350 or mye:AB431_06430 or cthm:CFE_0983 or brw:GOP56_10450 or dwd:DSCW_59070 or mkr:MKOR_21940 or mtu:Rv3559c or dwd:DSCW_59060 or asd:AS9A_3620 or amd:AMED_4941 | -
rxn30096_c: 3-Oxoacyl-[Acyl-Carrier-Protein] Synthase Homolog | hexadecanoyl-acp + H+ + Malonyl-acyl-carrierprotein- <-> 3-Oxostearoyl-[acp] + CO2 + ACP | cytosol | 2.3.1.-, 2.3.1.179, 2.3.1.41 | sbh:SBI_00672 or pfla:Pflav_056890 or mtj:J112_20430 or mbo:BQ2027_MB0412 or msm:MSMEG_1204 or salu:DC74_5495 or mtu:Rv2524c or asd:AS9A_3620 | -
rxn31225_c: 3-oxoacyl-[acyl-carrier-protein] synthase III, beta-ketoacyl-ACP synthase III / 3-ketoacyl-acyl carrier protein synthase III (KAS III) | Acetyl-CoA + ACP <-> CoA + Acetyl-ACP | cytosol | 2.3.1.179, 2.3.1.180, 2.3.1.38 | mtu:Rv2524c or asd:AS9A_3620 | -
rxn34727_c: Fatty-Acyl-Acp Hydrolase (N-C8:0) | H2O + Octanoyl-ACP <-> octanoate + H+ + ACP | cytosol | 3.1.2.-, 3.1.2.14 | ral:Rumal_2801 or awa:AA650_17175 or taz:TREAZ_2032 | -
rxn34719_c: Fatty-Acyl-Acp Hydrolase (N-C10:0) | H2O + Decanoyl-ACP <-> Decanoate + H+ + ACP | cytosol | 3.1.2.-, 3.1.2.14 | ral:Rumal_2801 or awa:AA650_17175 or taz:TREAZ_2032 | -
rxn37968_c: 3.1.2.21-RXN | H2O + Dodecanoyl-ACP <-> ddca + H+ + ACP | cytosol | 3.1.2.14, 3.1.2.21 | ral:Rumal_2801 or awa:AA650_17175 or taz:TREAZ_2032 | -
rxn06033_c: Oleoyl-[acyl-carrier-protein] hydrolase | H2O + hexadecanoyl-acp <-> Palmitate + ACP | cytosol | 2.3.1.85, 3.1.2.14 | - | -
rxn37337_c: Acyl-Coenzyme A Ligase | Palmitate + ATP + CoA -> AMP + PPi + H+ + Palmitoyl-CoA | cytosol | 6.2.1.3 | nno:NONO_c38320 or asoc:CB4_02826 or fre:Franean1_2941 or mtv:RVBD_0214 or rca:Rcas_1775 or mva:Mvan_0943 or pset:THL1_3625 or bli:BL01325 or gpo:GPOL_c23250 or aoi:AORI_6599 or mtv:RVBD_1550 or mtc:MT2242 or mpa:MAP_3601 or kal:KALB_7698 or tvu:AB849_006105 or mtue:J114_08320 or pus:CKA81_12605 | -
rxn31323_c: Fatty-Acid Synthase | (R)-3-Hydroxyoctanoyl-[acyl-carrier protein] <-> (2E)-Octenoyl-[acp] + H2O | cytosol | 2.3.1.85, 2.3.1.86, 4.2.1.58 | mtu:Rv2524c or asd:AS9A_3620 or ote:Oter_4016 | -
rxn25746_c: Trans Oct-2-Enoyl-[Acp] Reductase | NAD + Octanoyl-ACP <-> NADH + H+ + (2E)-Octenoyl-[acp] | cytosol | 1.3.1.9, 2.3.1.86 | mtu:Rv2524c or caba:SBC2_30110 or asd:AS9A_3620 | -
rxn34718_c: Enoyl-[Acyl-Carrier-Protein] Reductase (Nadph) (N-C8:0) | NADPH + H+ + (2E)-Octenoyl-[acp] <-> NADP + Octanoyl-ACP | cytosol | 1.3.1.10, 1.3.1.39, 2.3.1.85 | caba:SBC2_30110 | -
rxn31326_c: Fatty-Acid Synthase | HMA <-> (2E)-Tetradecenoyl-[acp] + H2O | cytosol | 2.3.1.85, 2.3.1.86, 4.2.1.59 | mtu:Rv2524c or asd:AS9A_3620 or ote:Oter_4016 | -
rxn31275_c: C-acyltransferase(decarboxylating, oxoacyl- and enoyl-reducing) | NAD + Myristoyl-ACP <-> NADH + 2 H+ + (2E)-Tetradecenoyl-[acp] | cytosol | 1.3.1.9, 2.3.1.86 | mtu:Rv2524c or caba:SBC2_30110 or asd:AS9A_3620 | -
rxn30116_c: C-acyltransferase(decarboxylating, oxoacyl- and enoyl-reducing and | NADP + Myristoyl-ACP <-> NADPH + 2 H+ + (2E)-Tetradecenoyl-[acp] | cytosol | 1.3.1.10, 2.3.1.85 | caba:SBC2_30110 | -
rxn31322_c: Fatty-Acid Synthase | D-3-Hydroxyhexanoyl-[acp] <-> H2O + (2E)-Hexenoyl-[acp] | cytosol | 2.3.1.85, 2.3.1.86, 4.2.1.58 | mtu:Rv2524c or asd:AS9A_3620 or ote:Oter_4016 | -
rxn25745_c: Trans Hex-2-Enoyl-[Acp]-Reductase | NAD + Hexanoyl-ACP <-> (2E)-Hexenoyl-[acp] + NADH + H+ | cytosol | 1.3.1.9, 2.3.1.86 | mtu:Rv2524c or caba:SBC2_30110 or asd:AS9A_3620 | -
rxn34717_c: Enoyl-[Acyl-Carrier-Protein] Reductase (Nadph) (N-C6:0) | NADPH + H+ + (2E)-Hexenoyl-[acp] <-> NADP + Hexanoyl-ACP | cytosol | 1.3.1.10, 1.3.1.39, 2.3.1.85 | caba:SBC2_30110 | -
rxn31327_c: Fatty-Acid Synthase | 2 H+ + R-3-hydroxypalmitoyl-acyl-carrierprotein- <-> H2O + (2E)-Hexadecenoyl-[acp] | cytosol | 2.3.1.85, 2.3.1.86, 4.2.1.61 | mtu:Rv2524c or asd:AS9A_3620 or ote:Oter_4016 | -
rxn31277_c: 2enoyl-acp reductase (c16:0) | NAD + hexadecanoyl-acp <-> (2E)-Hexadecenoyl-[acp] + NADH + H+ | cytosol | 1.3.1.9, 2.3.1.86 | mtu:Rv2524c or caba:SBC2_30110 or asd:AS9A_3620 | -
rxn31887_c: Hexadecanoyl-[Acyl-Carrier Protein:Malonyl-Coa | NADPH + H+ + (2E)-Hexadecenoyl-[acp] <-> NADP + hexadecanoyl-acp | cytosol | 1.3.1.10, 2.3.1.85 | caba:SBC2_30110 | -
rxn31324_c: Fatty-Acid Synthase | (R)-3-Hydroxydecanoyl-[acyl-carrier protein] <-> H2O + H+ + (2E)-Decenoyl-[acp] | cytosol | 2.3.1.85, 2.3.1.86, 4.2.1.58 | mtu:Rv2524c or asd:AS9A_3620 or ote:Oter_4016 | -
rxn31272_c: 2enoyl-acp reductase (c10:0) | NAD + Decanoyl-ACP <-> (2E)-Decenoyl-[acp] + NADH + 2 H+ | cytosol | 1.3.1.9, 2.3.1.86 | mtu:Rv2524c or caba:SBC2_30110 or asd:AS9A_3620 | -
rxn34709_c: Enoyl-[Acyl-Carrier-Protein] Reductase (Nadph) (N-C10:0) | NADPH + 2 H+ + (2E)-Decenoyl-[acp] <-> NADP + Decanoyl-ACP | cytosol | 1.3.1.10, 2.3.1.85 | caba:SBC2_30110 | -
rxn31321_c: Crotonoyl-[Acyl-Carrier-Protein] Hydratase | (R)-3-Hydroxybutanoyl-[acyl-carrier protein] <-> H2O + But-2-enoyl-[acyl-carrier protein] | cytosol | 4.2.1.58 | mtu:Rv2524c or asd:AS9A_3620 or ote:Oter_4016 | -
rxn31253_c: 2enoyl-acp reductase (c4:0) | NAD + Butyryl-ACP <-> But-2-enoyl-[acyl-carrier protein] + NADH + 2 H+ | cytosol | 1.3.1.9, 2.3.1.86 | mtu:Rv2524c or caba:SBC2_30110 or asd:AS9A_3620 | -
rxn34716_c: Enoyl-[Acyl-Carrier-Protein] Reductase (Nadph) (N-C4:0) | NADPH + 2 H+ + But-2-enoyl-[acyl-carrier protein] <-> NADP + Butyryl-ACP | cytosol | 1.3.1.10 | caba:SBC2_30110 | -
rxn31325_c: Fatty-Acid Synthase | D-3-Hydroxydodecanoyl-[acp] <-> H2O + (2E)-Dodecenoyl-[acp] | cytosol | 2.3.1.85, 2.3.1.86, 4.2.1.58 | mtu:Rv2524c or asd:AS9A_3620 or ote:Oter_4016 | -
rxn25749_c: Trans Dodec-2-Enoyl-[Acp] Reductase | NAD + Dodecanoyl-ACP <-> (2E)-Dodecenoyl-[acp] + NADH + 2 H+ | cytosol | 1.3.1.9, 2.3.1.86 | mtu:Rv2524c or caba:SBC2_30110 or asd:AS9A_3620 | -
rxn34710_c: Enoyl-[Acyl-Carrier-Protein] Reductase (Nadph) (N-C12:0) | NADPH + 2 H+ + (2E)-Dodecenoyl-[acp] <-> NADP + Dodecanoyl-ACP | cytosol | 1.3.1.10, 1.3.1.39, 2.3.1.85 | caba:SBC2_30110 | -

Genes: sbh:SBI_00672, pfla:Pflav_056890, mtj:J112_20430, mbo:BQ2027_MB0412, msm:MSMEG_1204, salu:DC74_5495, mtu:Rv2524c, asd:AS9A_3620, nno:NONO_c38320, asoc:CB4_02826, fre:Franean1_2941, mtv:RVBD_0214, rca:Rcas_1775, mva:Mvan_0943, pset:THL1_3625, bli:BL01325, gpo:GPOL_c23250, aoi:AORI_6599, mtv:RVBD_1550, mtc:MT2242, mpa:MAP_3601, kal:KALB_7698, tvu:AB849_006105, mtue:J114_08320, pus:CKA81_12605, ara:Arad_7497, mtu:Rv3285, mtf:TBFG_13247, mtn:ERDMAN_2751, arf:AR1Y2_3239, mtu:Rv2247, sclf:BB341_01470, aba:Acid345_0265, rer:RER_51740, ndk:I601_0570, mtu:Rv0242c, sma:SAVERM_7259, cohn:KCTCHS21_61360, sus:Acid_2442, bsd:BLASA_4409, mtu:Rv0769, mtu:Rv1350, mye:AB431_06430, cthm:CFE_0983, brw:GOP56_10450, dwd:DSCW_59070, mkr:MKOR_21940, mtu:Rv3559c, dwd:DSCW_59060, amd:AMED_4941, mtu:Rv0649, mtu:Rv2243, caba:SBC2_30110, ote:Oter_4016, ral:Rumal_2801, awa:AA650_17175, taz:TREAZ_2032